Phenylalanine, tyrosine and tryptophan biosynthesis in an organism or community that the file does not name
Subsystem of SRR9206015.asm1 (Gibbons-Lab/2021_microbiome_course_data), a genome-scale metabolic model of an organism or community that the file does not name. It holds 3 reactions and 3 genes.
The model file names no subsystems; reactions are grouped by the subsystem or pathway that their identifiers have in BiGG, VMH, KEGG or MetaCyc, so a group may be only a fragment of its pathway.

- Chorismate + Ammonium -> Anthranilate + H2O + H+ + Pyruvate in the cytosol. Anthranilate synthase 2 (EC 4.1.3.27), encoded by k141_1173_47 or k141_1173_48 or (k141_1173_47 and k141_1173_48).
- L-Glutamate + H+ + Prephenate <-> L-Arogenate + 2-Oxoglutarate in the cytosol. Prephenate transaminase, no gene assigned.
- NADP+ + Quinate <-> 3-Dehydroquinate + H+ + NADPH in the cytosol. Quinate dehydrogenase  NADP, encoded by k141_1082_5.

Genes: k141_1173_47, k141_1173_48, k141_1082_5